One subsystem of AGORA2 Streptococcus gallolyticus UCN34, a genome-scale metabolic model of Streptococcus gallolyticus UCN34, version 2.01: 122 reactions and 36 genes.

reaction | equation | compartment | EC | gene rule | PMID
14-methyl-hexa-decanoyl-ACP[acyl-carrier-protein] transferase | 14-methyl-hexa-decanoyl-ACP + CoA <=> acyl carrier protein + fa12coa,Anteiso-C17:0 CoA Anteisoheptadecanoyl-CoA | cytosol | 2.3.1.180 | fabD or GALLO_RS01965 | -
2-methylbutanoyl-CoA[acyl-carrier-protein] transferase | 2-methylbutanoyl-CoA(4-) + acyl carrier protein <=> 2-methylbutanoyl-ACP,2-methylbutyryl-ACP + CoA | cytosol | 2.3.1.180 | fabD or GALLO_RS01965 | -
12-methyl-tetra-decanoyl-ACP[acyl-carrier-protein] transferase | 12-methyl-tetra-decanoyl-ACP + CoA <=> acyl carrier protein + fa4coa,Anteiso-C15:0 CoA Anteisopentadecanoyl-CoA | cytosol | 2.3.1.180 | fabD or GALLO_RS01965 | -
2-methylpropionyl-CoA[acyl-carrier-protein] transferase | acyl carrier protein + isobutyryl-CoA(4-) <=> 2-methylpropionyl-ACP,isobutyryl-ACP + CoA | cytosol | 2.3.1.180 | fabD or GALLO_RS01965 | -
14-methyl-pentadecanoyl-ACP[acyl-carrier-protein] transferase | 14-methyl-pentadecanoyl-ACP + CoA <=> acyl carrier protein + fa6coa,Iso-C16:0 CoA Isohexadecanoyl-CoA | cytosol | 2.3.1.180 | GALLO_RS01965 or fabD | -
15-methyl-hexa-decanoyl-ACP[acyl-carrier-protein] transferase | 15-methyl-hexa-decanoyl-ACP + CoA <=> acyl carrier protein + fa11coa, Iso-C17:0 CoA Isoheptadecanoyl-CoA | cytosol | 2.3.1.180 | GALLO_RS01965 or fabD | -
13-methyl-tetra-decanoyl-ACP[acyl-carrier-protein] transferase | 13-methyl-tetra-decanoyl-ACP + CoA <=> acyl carrier protein + fa3coa,Iso-C15:0 CoA Isopentadecanoyl-CoA | cytosol | 2.3.1.180 | GALLO_RS01965 or fabD | -
12-methyl-tridecanoyl-ACP[acyl-carrier-protein] transferase | 12-methyl-tridecanoyl-ACP + CoA <=> acyl carrier protein + fa1coa,Iso-C14:0 CoA Isotetradecanoyl-CoA | cytosol | 2.3.1.180 | fabD or GALLO_RS01965 | -
3-methylbutanoyl-CoA[acyl-carrier-protein] transferase | acyl carrier protein + Isovaleryl-CoA <=> 3-methylbutanoyl-ACP,isovaleryl-ACP + CoA | cytosol | 2.3.1.180 | fabD or GALLO_RS01965 | -
hexadecanoyl-ACP[acyl-carrier-protein] transferase | CoA + Palmitoyl-ACP (n-C16:0ACP) <=> acyl carrier protein + Palmitoyl-CoA (n-C16:0CoA) | cytosol | 2.3.1.180 | fabD or GALLO_RS01965 | -
stearyl-ACP[acyl-carrier-protein] transferase | CoA + Octadecanoyl-ACP (n-C18:0ACP) <=> acyl carrier protein + Stearoyl-CoA (n-C18:0CoA) | cytosol | 2.3.1.180 | GALLO_RS01965 or fabD | -
tetradecanoyl-ACP[acyl-carrier-protein] transferase | CoA + Myristoyl-ACP (n-C14:0ACP) <=> acyl carrier protein + Tetradecanoyl-CoA (n-C14:0CoA) | cytosol | 2.3.1.180 | fabD or GALLO_RS01965 | -
myristoyl-1-acylglycerol-3-phosphate O-acyltransferase | 1-tetradecanoyl-sn-glycerol 3-phosphate + Tetradecanoyl-CoA (n-C14:0CoA) => CoA + 1,2-ditetradecanoyl-sn-glycerol 3-phosphate | cytosol | 2.3.1.51 | GALLO_RS03600 or WP_012961662.1 | -
CDP-diacylglycerol synthetase (n-C14:0) | CTP + H+ + 1,2-ditetradecanoyl-sn-glycerol 3-phosphate => CDP-1,2-ditetradecanoylglycerol + Diphosphate | cytosol | 2.7.7.41 | FOC63_RS05180 or GALLO_RS01200 | -
Phosphatidylglycerol synthase (n-C14:0) | CDP-1,2-ditetradecanoylglycerol + Glycerol 3-phosphate => CMP + H+ + Phosphatidylglycerophosphate (ditetradecanoyl, n-C14:0) | cytosol | 2.7.8.5 | pgsA or GALLO_RS11515 | -
stearoyl-1-acylglycerol-3-phosphate O-acyltransferase | 1-octadecanoyl-sn-glycerol 3-phosphate + Stearoyl-CoA (n-C18:0CoA) => CoA + 1,2-dioctadecanoyl-sn-glycerol 3-phosphate | cytosol | 2.3.1.51 | WP_012961662.1 or GALLO_RS03600 | -
CDP-diacylglycerol synthetase (n-C18:0) | CTP + H+ + 1,2-dioctadecanoyl-sn-glycerol 3-phosphate => CDP-1,2-dioctadecanoylglycerol + Diphosphate | cytosol | 2.7.7.41 | GALLO_RS01200 or FOC63_RS05180 | -
Phosphatidylglycerol synthase (n-C18:0) | CDP-1,2-dioctadecanoylglycerol + Glycerol 3-phosphate => CMP + H+ + Phosphatidylglycerophosphate (dioctadecanoyl, n-C18:0) | cytosol | 2.7.8.5 | pgsA or GALLO_RS11515 | -
phosphatidylglycerol phosphate phosphatase (n-C18:0) | H2O + Phosphatidylglycerophosphate (dioctadecanoyl, n-C18:0) => Phosphatidylglycerol (dioctadecanoyl, n-C18:0) + phosphate | cytosol | 3.1.3.27 | - | -
stearoyl-cardiolipin synthase | 2 Phosphatidylglycerol (dioctadecanoyl, n-C18:0) <=> cardiolipin (tetraoctadecanoyl, n-C18:0) + Glycerol | cytosol | 2.7.8.- | GALLO_RS05865 | -
myristoyl-cardiolipin synthase | 2 Phosphatidylglycerol (ditetradecanoyl, n-C14:0) <=> cardiolipin (tetratetradecanoyl, n-C14:0) + Glycerol | cytosol | 2.7.8.- | GALLO_RS05865 | -
palmitoyl-cardiolipin synthase | 2 Phosphatidylglycerol (dihexadecanoyl, n-C16:0) <=> cardiolipin (tetrahexadecanoyl, n-C16:0) + Glycerol | cytosol | 2.7.8.- | GALLO_RS05865 | -
anteisopentadecanoyl-cardiolipin synthase | 2 Phosphatidylglycerol (12-methyl-tetradecanoyl, anteiso-C15) <=> cardiolipin (12-methyl-tetradecanoyl, anteiso-C15) + Glycerol | cytosol | 2.7.8.- | GALLO_RS05865 | -
anteisoheptadecanoyl-cardiolipin synthase | 2 Phosphatidylglycerol (14-methyl-hexadecanoyl, anteiso-C17) <=> cardiolipin (14-methyl-hexadecanoyl, anteiso-C17) + Glycerol | cytosol | 2.7.8.- | GALLO_RS05865 | -
isotetradecanoyl-cardiolipin synthase | 2 Phosphatidylglycerol (12-methyltridecanoyl, iso-C14) <=> cardiolipin (12-methyl-tridecanoyl, iso-C14) + Glycerol | cytosol | 2.7.8.- | GALLO_RS05865 | -
isopentadecanoyl-cardiolipin synthase | 2 Phosphatidylglycerol (13-methyltetradecanoyl, iso-C15) <=> cardiolipin (13-methyl-tetradecanoyl, iso-C15) + Glycerol | cytosol | 2.7.8.- | GALLO_RS05865 | -
isohexadecanoyl-cardiolipin synthase | 2 Phosphatidylglycerol (14-methylpentadecanoyl, iso-C16) <=> cardiolipin (14-methyl-pentadecanoyl, iso-C16) + Glycerol | cytosol | 2.7.8.- | GALLO_RS05865 | -
isoheptadecanoyl-cardiolipin synthase | 2 Phosphatidylglycerol (15-methyl-hexadecanoyl, iso-C17) <=> cardiolipin (15-methyl-hexadecanoyl, iso-C17) + Glycerol | cytosol | 2.7.8.- | GALLO_RS05865 | -
Phosphatidylserine syntase (n-C18:0) | CDP-1,2-dioctadecanoylglycerol + L-serine => CMP + H+ + phosphatidylserine (dioctadecanoyl, n-C18:0) | cytosol | 2.7.8.8 | - | -
Phosphatidylserine decarboxylase (n-C18:0) | H+ + phosphatidylserine (dioctadecanoyl, n-C18:0) => CO2 + phosphatidylethanolamine (dioctadecanoyl, n-C18:0) | cytosol | 4.1.1.65 | - | -
palmitoyl-1-acylglycerol-3-phosphate O-acyltransferase | 1-hexadecanoyl-sn-glycerol 3-phosphate + Palmitoyl-CoA (n-C16:0CoA) => CoA + 1,2-dihexadecanoyl-sn-glycerol 3-phosphate | cytosol | 2.3.1.51 | GALLO_RS03600 or WP_012961662.1 | -
CDP-diacylglycerol synthetase (n-C16:0) | CTP + H+ + 1,2-dihexadecanoyl-sn-glycerol 3-phosphate => CDP-1,2-dihexadecanoylglycerol + Diphosphate | cytosol | 2.7.7.41 | GALLO_RS01200 or FOC63_RS05180 | -
Phosphatidylglycerol synthase (n-C16:0) | CDP-1,2-dihexadecanoylglycerol + Glycerol 3-phosphate => CMP + H+ + Phosphatidylglycerophosphate (dihexadecanoyl, n-C16:0) | cytosol | 2.7.8.5 | pgsA or GALLO_RS11515 | -
isotetradecanoyl-1-acylglycerol-3-phosphate O-acyltransferase | 1-isotetradecanoyl-sn-glycerol 3-phosphate (12-methyl-tridecanoyl, iso-C14) + fa1coa,Iso-C14:0 CoA Isotetradecanoyl-CoA => CoA + H+ + 1,2-diisotetradecanoyl-sn-glycerol 3-phosphate (12-methyl-tridecanoyl, iso-C14) | cytosol | 2.3.1.51 | GALLO_RS03600 or WP_012961662.1 | -
isotetradecanoyl-phosphatidate cytidylyltransferase | CTP + H+ + 1,2-diisotetradecanoyl-sn-glycerol 3-phosphate (12-methyl-tridecanoyl, iso-C14) => CDP-1,2-diisotetradecanoylglycerol (12-methyl-tridecanoyl, iso-C14) + Diphosphate | cytosol | 2.7.7.41 | GALLO_RS01200 or FOC63_RS05180 | -
isotetradecanoyl-CDPdiacylglycerolsn-glycerol-3-phosphate 3-phosphatidyltransferase | CDP-1,2-diisotetradecanoylglycerol (12-methyl-tridecanoyl, iso-C14) + Glycerol 3-phosphate => CMP + H+ + Phosphatidylglycerophosphate (12-methyltridecanoyl, iso-C14) | cytosol | 2.7.8.5 | pgsA or GALLO_RS11515 | -
isotetradecanoyl-glycerol-3-phosphate O-acyltransferase | Glycerol 3-phosphate + H+ + fa1coa,Iso-C14:0 CoA Isotetradecanoyl-CoA => 1-isotetradecanoyl-sn-glycerol 3-phosphate (12-methyl-tridecanoyl, iso-C14) + CoA | cytosol | 2.3.1.15 | plsY or (GALLO_RS05150 and GALLO_RS00220) | -
isopentadecanoyl-1-acylglycerol-3-phosphate O-acyltransferase | 1-isopentadecanoyl-sn-glycerol 3-phosphate (13-methyl-tetradecanoyl, iso-C15) + fa3coa,Iso-C15:0 CoA Isopentadecanoyl-CoA => CoA + H+ + 1,2-diisopentadecanoyl-sn-glycerol 3-phosphate (13-methyl-tetradecanoyl, iso-C15) | cytosol | 2.3.1.51 | GALLO_RS03600 or WP_012961662.1 | -
isopentadecanoyl-phosphatidate cytidylyltransferase | CTP + H+ + 1,2-diisopentadecanoyl-sn-glycerol 3-phosphate (13-methyl-tetradecanoyl, iso-C15) => CDP-1,2-diisopentadecanoylglycerol (13-methyl-tetradecanoyl, iso-C15) + Diphosphate | cytosol | 2.7.7.41 | FOC63_RS05180 or GALLO_RS01200 | -
isopentadecanoyl-CDPdiacylglycerolsn-glycerol-3-phosphate 3-phosphatidyltransferase | CDP-1,2-diisopentadecanoylglycerol (13-methyl-tetradecanoyl, iso-C15) + Glycerol 3-phosphate => CMP + H+ + Phosphatidylglycerophosphate (13-methyltetradecanoyl, iso-C15) | cytosol | 2.7.8.5 | GALLO_RS11515 or pgsA | -
isopentadecanoyl-glycerol-3-phosphate O-acyltransferase | Glycerol 3-phosphate + H+ + fa3coa,Iso-C15:0 CoA Isopentadecanoyl-CoA => 1-isopentadecanoyl-sn-glycerol 3-phosphate (13-methyl-tetradecanoyl, iso-C15) + CoA | cytosol | 2.3.1.15 | plsY or (GALLO_RS05150 and GALLO_RS00220) | -
isoheptadecanoyl-1-acylglycerol-3-phosphate O-acyltransferase | 1-isoheptadecanoyl-sn-glycerol 3-phosphate (15-methyl-hexadecanoyl, iso-C17) + fa11coa, Iso-C17:0 CoA Isoheptadecanoyl-CoA => CoA + 1,2-diisoheptadecanoyl-sn-glycerol 3-phosphate (15-methyl-hexadecanoyl, iso-C17) | cytosol | 2.3.1.51 | WP_012961662.1 or GALLO_RS03600 | -
isoheptadecanoyl-phosphatidate cytidylyltransferase | CTP + H+ + 1,2-diisoheptadecanoyl-sn-glycerol 3-phosphate (15-methyl-hexadecanoyl, iso-C17) => CDP-1,2-diisoheptadecanoylglycerol (15-methyl-hexadecanoyl, iso-C17) + Diphosphate | cytosol | 2.7.7.41 | GALLO_RS01200 or FOC63_RS05180 | -
isoheptadecanoyl-CDPdiacylglycerolsn-glycerol-3-phosphate 3-phosphatidyltransferase | CDP-1,2-diisoheptadecanoylglycerol (15-methyl-hexadecanoyl, iso-C17) + Glycerol 3-phosphate => CMP + H+ + Phosphatidylglycerophosphate (15-methyl-hexadecanoyl, iso-C17) | cytosol | 2.7.8.5 | pgsA or GALLO_RS11515 | -
isoheptadecanoyl-Phosphatidylglycerophosphate phosphohydrolase | H2O + Phosphatidylglycerophosphate (15-methyl-hexadecanoyl, iso-C17) => Phosphatidylglycerol (15-methyl-hexadecanoyl, iso-C17) + phosphate | cytosol | 3.1.3.27 | - | -
isoheptadecanoyl-CDPdiacylglycerol-serine O-phosphatidyltransferase | CDP-1,2-diisoheptadecanoylglycerol (15-methyl-hexadecanoyl, iso-C17) + L-serine => CMP + H+ + Phosphatidylserine (15-methyl-hexadecanoyl, iso-C17) | cytosol | 2.7.8.8 | - | -
isoheptadecanoyl-phosphatidylserine decarboxylase | H+ + Phosphatidylserine (15-methyl-hexadecanoyl, iso-C17) => CO2 + Phosphatidylethanolamine (15-methyl-hexadecanoyl, iso-C17) | cytosol | 4.1.1.65 | - | -
isoheptadecanoyl-phosphatidic acid phosphatase | H2O + 1,2-diisoheptadecanoyl-sn-glycerol 3-phosphate (15-methyl-hexadecanoyl, iso-C17) => 1,2-Diisoheptadecanoyl-sn-glycerol + phosphate | cytosol | 3.1.3.4 | - | -
isoheptadecanoyl-Diacylglycerol kinase | 1,2-Diisoheptadecanoyl-sn-glycerol + ATP => ADP + H+ + 1,2-diisoheptadecanoyl-sn-glycerol 3-phosphate (15-methyl-hexadecanoyl, iso-C17) | cytosol | 2.7.1.107 | GALLO_RS08440 or WP_012961757.1 or FOC63_RS03925 | -
isoheptadecanoyl-glycerol-3-phosphate O-acyltransferase | Glycerol 3-phosphate + fa11coa, Iso-C17:0 CoA Isoheptadecanoyl-CoA => 1-isoheptadecanoyl-sn-glycerol 3-phosphate (15-methyl-hexadecanoyl, iso-C17) + CoA | cytosol | 2.3.1.15 | plsY or (GALLO_RS05150 and GALLO_RS00220) | -
isohexadecanoyl-1-acylglycerol-3-phosphate O-acyltransferase | 1-isohexadecanoyl-sn-glycerol 3-phosphate (14-methyl-pentadecanoyl, iso-C16) + fa6coa,Iso-C16:0 CoA Isohexadecanoyl-CoA => CoA + H+ + 1,2-diisohexadecanoyl-sn-glycerol 3-phosphate (14-methyl-pentadecanoyl, iso-C16) | cytosol | 2.3.1.51 | WP_012961662.1 or GALLO_RS03600 | -
isohexadecanoyl-phosphatidate cytidylyltransferase | CTP + H+ + 1,2-diisohexadecanoyl-sn-glycerol 3-phosphate (14-methyl-pentadecanoyl, iso-C16) => CDP-1,2-diisohexadecanoylglycerol (14-methyl-pentadecanoyl, iso-C16) + Diphosphate | cytosol | 2.7.7.41 | GALLO_RS01200 or FOC63_RS05180 | -
isohexadecanoyl-CDPdiacylglycerolsn-glycerol-3-phosphate 3-phosphatidyltransferase | CDP-1,2-diisohexadecanoylglycerol (14-methyl-pentadecanoyl, iso-C16) + Glycerol 3-phosphate => CMP + H+ + Phosphatidylglycerophosphate (14-methylpentadecanoyl, iso-C16) | cytosol | 2.7.8.5 | GALLO_RS11515 or pgsA | -
isohexadecanoyl-glycerol-3-phosphate O-acyltransferase | Glycerol 3-phosphate + H+ + fa6coa,Iso-C16:0 CoA Isohexadecanoyl-CoA => 1-isohexadecanoyl-sn-glycerol 3-phosphate (14-methyl-pentadecanoyl, iso-C16) + CoA | cytosol | 2.3.1.15 | plsY or (GALLO_RS00220 and GALLO_RS05150) | -
anteisopentadecanoyl-1-acylglycerol-3-phosphate O-acyltransferase | 1-anteisopentadecanoyl-sn-glycerol 3-phosphate (12-methyl-tetradecanoyl, anteiso-C15) + fa4coa,Anteiso-C15:0 CoA Anteisopentadecanoyl-CoA => CoA + H+ + 1,2-dianteisopentadecanoyl-sn-glycerol 3-phosphate (12-methyl-tetradecanoyl, anteiso-C15) | cytosol | 2.3.1.51 | WP_012961662.1 or GALLO_RS03600 | -
anteisopentadecanoyl-phosphatidate cytidylyltransferase | CTP + H+ + 1,2-dianteisopentadecanoyl-sn-glycerol 3-phosphate (12-methyl-tetradecanoyl, anteiso-C15) => CDP-1,2-dianteisopentadecanoylglycerol (12-methyl-tetradecanoyl, anteiso-C15) + Diphosphate | cytosol | 2.7.7.41 | GALLO_RS01200 or FOC63_RS05180 | -
anteisopentadecanoyl-CDPdiacylglycerolsn-glycerol-3-phosphate 3-phosphatidyltransferase | CDP-1,2-dianteisopentadecanoylglycerol (12-methyl-tetradecanoyl, anteiso-C15) + Glycerol 3-phosphate => CMP + H+ + Phosphatidylglycerophosphate (12-methyl-tetradecanoyl, anteiso-C15) | cytosol | 2.7.8.5 | pgsA or GALLO_RS11515 | -
anteisopentadecanoyl-glycerol-3-phosphate O-acyltransferase | fa4coa,Anteiso-C15:0 CoA Anteisopentadecanoyl-CoA + Glycerol 3-phosphate + H+ => 1-anteisopentadecanoyl-sn-glycerol 3-phosphate (12-methyl-tetradecanoyl, anteiso-C15) + CoA | cytosol | 2.3.1.15 | plsY or (GALLO_RS05150 and GALLO_RS00220) | -
anteisoheptadecanoyl-1-acylglycerol-3-phosphate O-acyltransferase | 1-anteisoheptadecanoyl-sn-glycerol 3-phosphate (14-methyl-hexadecanoyl, anteiso-C17) + fa12coa,Anteiso-C17:0 CoA Anteisoheptadecanoyl-CoA => CoA + 1,2-dianteisoheptadecanoyl-sn-glycerol 3-phosphate (14-methyl-hexadecanoyl, anteiso-C17) | cytosol | 2.3.1.51 | WP_012961662.1 or GALLO_RS03600 | -
anteisoheptadecanoyl-phosphatidate cytidylyltransferase | CTP + H+ + 1,2-dianteisoheptadecanoyl-sn-glycerol 3-phosphate (14-methyl-hexadecanoyl, anteiso-C17) => CDP-1,2-dianteisoheptadecanoylglycerol (14-methyl-hexadecanoyl, anteiso-C17) + Diphosphate | cytosol | 2.7.7.41 | FOC63_RS05180 or GALLO_RS01200 | -
anteisoheptadecanoyl-CDPdiacylglycerolsn-glycerol-3-phosphate 3-phosphatidyltransferase | CDP-1,2-dianteisoheptadecanoylglycerol (14-methyl-hexadecanoyl, anteiso-C17) + Glycerol 3-phosphate => CMP + H+ + Phosphatidylglycerophosphate (14-methyl-hexadecanoyl, anteiso-C17) | cytosol | 2.7.8.5 | GALLO_RS11515 or pgsA | -
anteisoheptadecanoyl-Phosphatidylglycerophosphate phosphohydrolase | H2O + Phosphatidylglycerophosphate (14-methyl-hexadecanoyl, anteiso-C17) => Phosphatidylglycerol (14-methyl-hexadecanoyl, anteiso-C17) + phosphate | cytosol | 3.1.3.27 | - | -
anteisoheptadecanoyl-CDPdiacylglycerol-serine O-phosphatidyltransferase | CDP-1,2-dianteisoheptadecanoylglycerol (14-methyl-hexadecanoyl, anteiso-C17) + L-serine => CMP + H+ + Phosphatidylserine (14-methyl-hexadecanoyl, anteiso-C17) | cytosol | 2.7.8.8 | - | -
anteisoheptadecanoyl-phosphatidylserine decarboxylase | H+ + Phosphatidylserine (14-methyl-hexadecanoyl, anteiso-C17) => CO2 + Phosphatidylethanolamine (14-methyl-hexadecanoyl, anteiso-C17) | cytosol | 4.1.1.65 | - | -
anteisoheptadecanoyl-phosphatidic acid phosphatase | H2O + 1,2-dianteisoheptadecanoyl-sn-glycerol 3-phosphate (14-methyl-hexadecanoyl, anteiso-C17) => 1,2-Dianteisoheptadecanoyl-sn-glycerol + phosphate | cytosol | 3.1.3.4 | - | -
anteisoheptadecanoyl-UDP-glucosyltransferase (monoglucosyl) | 1,2-Dianteisoheptadecanoyl-sn-glycerol + UDPglucose <=> H+ + Monoglucosyl-1,2 dianteisoheptadecanoylglycerol + UDP | cytosol | - | - | -
anteisoheptadecanoyl-UDP-glucosyltransferase (diglucosyl) | Monoglucosyl-1,2 dianteisoheptadecanoylglycerol + UDPglucose <=> Diglucosyl-1,2 dianteisoheptadecanoylglycerol + H+ + UDP | cytosol | - | - | -
anteisoheptadecanoyl-Diacylglycerol kinase | 1,2-Dianteisoheptadecanoyl-sn-glycerol + ATP => ADP + H+ + 1,2-dianteisoheptadecanoyl-sn-glycerol 3-phosphate (14-methyl-hexadecanoyl, anteiso-C17) | cytosol | 2.7.1.107 | GALLO_RS08440 or FOC63_RS03925 or WP_012961757.1 | -
anteisoheptadecanoyl-glycerol-3-phosphate O-acyltransferase | fa12coa,Anteiso-C17:0 CoA Anteisoheptadecanoyl-CoA + Glycerol 3-phosphate => 1-anteisoheptadecanoyl-sn-glycerol 3-phosphate (14-methyl-hexadecanoyl, anteiso-C17) + CoA | cytosol | 2.3.1.15 | plsY or (GALLO_RS00220 and GALLO_RS05150) | -
apolipoprotein N acyl transferase | Acetyl-CoA + H2O + 2,3,4,5-Tetrahydrodipicolinate <=> N Acetyl L 2 amino 6 oxopimelate + CoA | cytosol | 2.3.1.- | 637909.5.20.peg | -
CTP:D-fructose-6-phosphate 1-phosphotransferase | CTP + D-Fructose 6-phosphate <=> CDP + D-Fructose 1,6-bisphosphate + H+ | cytosol | - | GALLO_RS02905 | -
diacylglycerol kinase (n-C12:0) | 1,2-Diacyl-sn-glycerol (didodecanoyl, n-C12:0) + ATP => ADP + H+ + 1,2-didodecanoyl-sn-glycerol 3-phosphate | cytosol | 2.7.1.107 | WP_012961757.1 or FOC63_RS03925 or GALLO_RS08440 | -
CDP-diacylglycerol synthetase (n-C12:0) | CTP + H+ + 1,2-didodecanoyl-sn-glycerol 3-phosphate => CDP-1,2-didodecanoylglycerol + Diphosphate | cytosol | 2.7.7.41 | GALLO_RS01200 or FOC63_RS05180 | -
Phosphatidylglycerol synthase (n-C12:0) | CDP-1,2-didodecanoylglycerol + Glycerol 3-phosphate => CMP + H+ + Phosphatidylglycerophosphate (didodecanoyl, n-C12:0) | cytosol | 2.7.8.5 | pgsA or GALLO_RS11515 | -
diacylglycerol kinase (n-C14:0) | 1,2-Diacyl-sn-glycerol (ditetradecanoyl, n-C14:0) + ATP => ADP + H+ + 1,2-ditetradecanoyl-sn-glycerol 3-phosphate | cytosol | 2.7.1.107 | FOC63_RS03925 or WP_012961757.1 or GALLO_RS08440 | -
diacylglycerol kinase (n-C14:1) | 1,2-Diacyl-sn-glycerol (ditetradec-7-enoyl, n-C14:1) + ATP => ADP + H+ + 1,2-ditetradec-7-enoyl-sn-glycerol 3-phosphate | cytosol | 2.7.1.107 | GALLO_RS08440 or WP_012961757.1 or FOC63_RS03925 | -
CDP-diacylglycerol synthetase (n-C14:1) | CTP + H+ + 1,2-ditetradec-7-enoyl-sn-glycerol 3-phosphate => CDP-1,2-ditetradec-7-enoylglycerol + Diphosphate | cytosol | 2.7.7.41 | FOC63_RS05180 or GALLO_RS01200 | -
Phosphatidylglycerol synthase (n-C14:1) | CDP-1,2-ditetradec-7-enoylglycerol + Glycerol 3-phosphate => CMP + H+ + Phosphatidylglycerophosphate (ditetradec-7-enoyl, n-C14:1) | cytosol | 2.7.8.5 | pgsA or GALLO_RS11515 | -
diacylglycerol kinase (n-C16:0) | 1,2-Diacyl-sn-glycerol (dihexadecanoyl, n-C16:0) + ATP => ADP + H+ + 1,2-dihexadecanoyl-sn-glycerol 3-phosphate | cytosol | 2.7.1.107 | FOC63_RS03925 or WP_012961757.1 or GALLO_RS08440 | -
diacylglycerol kinase (n-C16:1) | 1,2-Diacyl-sn-glycerol (dihexadec-9-enoyl, n-C16:1) + ATP => ADP + H+ + 1,2-dihexadec-9-enoyl-sn-glycerol 3-phosphate | cytosol | 2.7.1.107 | GALLO_RS08440 or WP_012961757.1 or FOC63_RS03925 | -
CDP-diacylglycerol synthetase (n-C16:1) | CTP + H+ + 1,2-dihexadec-9-enoyl-sn-glycerol 3-phosphate => CDP-1,2-dihexadec-9-enoylglycerol + Diphosphate | cytosol | 2.7.7.41 | GALLO_RS01200 or FOC63_RS05180 | -
Phosphatidylglycerol synthase (n-C16:1) | CDP-1,2-dihexadec-9-enoylglycerol + Glycerol 3-phosphate => CMP + H+ + Phosphatidylglycerophosphate (dihexadec-9-enoyl, n-C16:1) | cytosol | 2.7.8.5 | pgsA or GALLO_RS11515 | -
diacylglycerol kinase (n-C18:0) | 1,2-Diacyl-sn-glycerol (dioctadecanoyl, n-C18:0) + ATP => ADP + H+ + 1,2-dioctadecanoyl-sn-glycerol 3-phosphate | cytosol | 2.7.1.107 | GALLO_RS08440 or FOC63_RS03925 or WP_012961757.1 | -
diacylglycerol kinase (n-C18:1) | 1,2-Diacyl-sn-glycerol (dioctadec-11-enoyl, n-C18:1) + ATP => ADP + H+ + 1,2-dioctadec-11-enoyl-sn-glycerol 3-phosphate | cytosol | 2.7.1.107 | GALLO_RS08440 or FOC63_RS03925 or WP_012961757.1 | -
CDP-diacylglycerol synthetase (n-C18:1) | CTP + H+ + 1,2-dioctadec-11-enoyl-sn-glycerol 3-phosphate => CDP-1,2-dioctadec-11-enoylglycerol + Diphosphate | cytosol | 2.7.7.41 | GALLO_RS01200 or FOC63_RS05180 | -
Phosphatidylglycerol synthase (n-C18:1) | CDP-1,2-dioctadec-11-enoylglycerol + Glycerol 3-phosphate => CMP + H+ + Phosphatidylglycerophosphate (dioctadec-11-enoyl, n-C18:1) | cytosol | 2.7.8.5 | pgsA or GALLO_RS11515 | -
Ethanolamine-Phosphate Cytidylyltransferase | (2-Aminoethyl)phosphonate + CTP + H+ => CMP-2-aminoethylphosphonate + Diphosphate | cytosol | 2.7.7.14 | GALLO_RS09580 | -
Glycerol 1,2-cyclic phosphate 2-glycerophosphohydrolase | Glycerol 1,2-cyclic phosphate + H2O <=> DL-Glyceryl 1-phosphate | cytosol | - | FOC63_RS02065 | -
Glycerophosphodiester Phosphodiesterase (Glycerophosphocholine) | sn-Glycero-3-phosphocholine + H2O => Choline + Glycerol 3-phosphate + H+ | cytosol | 3.1.4.2, 3.1.4.46 | GALLO_RS09655 or FOC63_RS02065 | -
Choline dehydrogenase (NADP) | Choline + NADP+ <=> betaine aldehyde + H+ + NADPH | cytosol | - | WP_012962597.1 or GALLO_RS01270 or GALLO_RS09925 or WP_012961646.1 | -
Choline Kinase | ATP + Choline => ADP + choline phosphate(1-) + H+ | cytosol | 2.7.1.32 | GALLO_RS06630 or WP_012962055.1 | -
glycerol-3-phosphate acyltransferase (C12:0) | Dodecanoyl-ACP (n-C12:0ACP) + Glycerol 3-phosphate => 1-acyl-sn-glycerol 3-phosphate(2-) + acyl carrier protein | cytosol | 2.3.1.15 | plsY or (GALLO_RS05150 and GALLO_RS00220) | -
1-tetradecanoyl-sn-glycerol 3-phosphate O-acyltransferase (n-C12:0) | 1-acyl-sn-glycerol 3-phosphate(2-) + Dodecanoyl-ACP (n-C12:0ACP) => acyl carrier protein + 1,2-didodecanoyl-sn-glycerol 3-phosphate | cytosol | 2.3.1.51 | WP_012961662.1 or GALLO_RS03600 | -
glycerol-3-phosphate acyltransferase (C14:0) | Glycerol 3-phosphate + Myristoyl-ACP (n-C14:0ACP) => 1-tetradecanoyl-sn-glycerol 3-phosphate + acyl carrier protein | cytosol | 2.3.1.15 | plsY or (GALLO_RS05150 and GALLO_RS00220) | -
1-tetradecanoyl-sn-glycerol 3-phosphate O-acyltransferase (n-C14:0) | 1-tetradecanoyl-sn-glycerol 3-phosphate + Myristoyl-ACP (n-C14:0ACP) => acyl carrier protein + 1,2-ditetradecanoyl-sn-glycerol 3-phosphate | cytosol | 2.3.1.51 | WP_012961662.1 or GALLO_RS03600 | -
glycerol-3-phosphate acyltransferase (C14:1) | Glycerol 3-phosphate + cis-tetradec-7-enoyl-[acyl-carrier protein] (n-C14:1) => 1-tetradec-7-enoyl-sn-glycerol 3-phosphate + acyl carrier protein | cytosol | 2.3.1.15 | plsY or (GALLO_RS05150 and GALLO_RS00220) | -
1-tetradec-7-enoyl-sn-glycerol 3-phosphate O-acyltransferase (n-C14:1) | 1-tetradec-7-enoyl-sn-glycerol 3-phosphate + cis-tetradec-7-enoyl-[acyl-carrier protein] (n-C14:1) => acyl carrier protein + 1,2-ditetradec-7-enoyl-sn-glycerol 3-phosphate | cytosol | 2.3.1.51 | WP_012961662.1 or GALLO_RS03600 | -
glycerol-3-phosphate acyltransferase (C16:0) | Glycerol 3-phosphate + Palmitoyl-ACP (n-C16:0ACP) => 1-hexadecanoyl-sn-glycerol 3-phosphate + acyl carrier protein | cytosol | 2.3.1.15 | plsY or (GALLO_RS00220 and GALLO_RS05150) | -
1-hexadecanoyl-sn-glycerol 3-phosphate O-acyltransferase (n-C16:0) | 1-hexadecanoyl-sn-glycerol 3-phosphate + Palmitoyl-ACP (n-C16:0ACP) => acyl carrier protein + 1,2-dihexadecanoyl-sn-glycerol 3-phosphate | cytosol | 2.3.1.51 | GALLO_RS03600 or WP_012961662.1 | -
glycerol-3-phosphate acyltransferase (C16:1) | Glycerol 3-phosphate + cis-hexadec-9-enoyl-[acyl-carrier protein] (n-C16:1) => 1-hexadec-9-enoyl-sn-glycerol 3-phosphate + acyl carrier protein | cytosol | 2.3.1.15 | plsY or (GALLO_RS00220 and GALLO_RS05150) | -
1-hexadec-7-enoyl-sn-glycerol 3-phosphate O-acyltransferase (n-C16:1) | 1-hexadec-9-enoyl-sn-glycerol 3-phosphate + cis-hexadec-9-enoyl-[acyl-carrier protein] (n-C16:1) => acyl carrier protein + 1,2-dihexadec-9-enoyl-sn-glycerol 3-phosphate | cytosol | 2.3.1.51 | GALLO_RS03600 or WP_012961662.1 | -
glycerol-3-phosphate acyltransferase (C18:0) | Glycerol 3-phosphate + Octadecanoyl-ACP (n-C18:0ACP) => 1-octadecanoyl-sn-glycerol 3-phosphate + acyl carrier protein | cytosol | 2.3.1.15 | plsY or (GALLO_RS00220 and GALLO_RS05150) | -
1-octadecanoyl-sn-glycerol 3-phosphate O-acyltransferase (n-C18:0) | 1-octadecanoyl-sn-glycerol 3-phosphate + Octadecanoyl-ACP (n-C18:0ACP) => acyl carrier protein + 1,2-dioctadecanoyl-sn-glycerol 3-phosphate | cytosol | 2.3.1.51 | GALLO_RS03600 or WP_012961662.1 | -
glycerol-3-phosphate acyltransferase (C18:1) | Glycerol 3-phosphate + cis-octadec-11-enoyl-[acyl-carrier protein] (n-C18:1) => 1-octadec-11-enoyl-sn-glycerol 3-phosphate + acyl carrier protein | cytosol | 2.3.1.15 | plsY or (GALLO_RS00220 and GALLO_RS05150) | -
1-octadec-7-enoyl-sn-glycerol 3-phosphate O-acyltransferase (n-C18:1) | 1-octadec-11-enoyl-sn-glycerol 3-phosphate + cis-octadec-11-enoyl-[acyl-carrier protein] (n-C18:1) => acyl carrier protein + 1,2-dioctadec-11-enoyl-sn-glycerol 3-phosphate | cytosol | 2.3.1.51 | GALLO_RS03600 or WP_012961662.1 | -
glycerol-3-phosphate cytidylyltransferase | CTP + Glycerol 3-phosphate + H+ => CDPglycerol + Diphosphate | cytosol | 2.7.7.39 | GALLO_RS05060 | -
Glycerol-3-Phosphate Dehydrogenase (NAD) | Glycerol 3-phosphate + NAD+ <=> Dihydroxyacetone phosphate + H+ + NADH | cytosol | 1.1.1.94 | GALLO_RS10725 or GALLO_RS10725 | -
Alkaline Phosphatase | Dihydroxyacetone phosphate + H2O => glycerone + phosphate | cytosol | 3.1.3.1 | WP_012962119.1 | -
Acyl-CoA:glycerone-phosphate O-acyltransferase | Acyl coenzyme A + Dihydroxyacetone phosphate <=> 1-acylglycerone 3-phosphate(2-) + CoA + H+ | cytosol | - | GALLO_RS04410 or metA | -
glycerol-3-phosphate dehydrogenase (NADP) | Glycerol 3-phosphate + NADP+ => Dihydroxyacetone phosphate + H+ + NADPH | cytosol | 1.1.1.94 | GALLO_RS10725 or GALLO_RS10725 | -
glycerol-3-phosphate dehydrogenase (ubiquinone-8) | Glycerol 3-phosphate + Ubiquinone-8 => Dihydroxyacetone phosphate + Ubiquinol-8 | cytosol | 1.1.99.5 | WP_012962572.1 | -
glycerol 3 phosphate dehydrogenase FAD | FAD + Glycerol 3-phosphate => Dihydroxyacetone phosphate + FADH2 | cytosol | 1.1.5.3 | WP_012962572.1 | -
Glycerophosphodiester glycerophosphohydrolase | Glycerophosphodiester + H2O <=> Glycerol 3-phosphate + H+ + alcohol | cytosol | - | FOC63_RS02065 | -
Glycerophosphodiester phosphodiesterase (Glycerophosphoethanolamine) | sn-Glycero-3-phosphoethanolamine + H2O => Ethanolamine + Glycerol 3-phosphate + H+ | cytosol | 3.1.4.46 | GALLO_RS09655 or FOC63_RS02065 | -
Glycerophosphodiester phosphodiesterase (Glycerophosphoglycerol) | Glycerophosphoglycerol + H2O => Glycerol 3-phosphate + Glycerol + H+ | cytosol | 3.1.4.46 | GALLO_RS09655 | -
anteisopentadecanoyl-Diacylglycerol kinase | 1,2-Dianteisopentadecanoyl-sn-glycerol + ATP => ADP + H+ + 1,2-dianteisopentadecanoyl-sn-glycerol 3-phosphate (12-methyl-tetradecanoyl, anteiso-C15) | cytosol | 2.7.1.107 | FOC63_RS03925 or WP_012961757.1 or GALLO_RS08440 | -
isohexadecanoyl-Diacylglycerol kinase | 1,2-Diisohexadecanoyl-sn-glycerol + ATP => ADP + H+ + 1,2-diisohexadecanoyl-sn-glycerol 3-phosphate (14-methyl-pentadecanoyl, iso-C16) | cytosol | 2.7.1.107 | GALLO_RS08440 or WP_012961757.1 or FOC63_RS03925 | -
isopentadecanoyl-Diacylglycerol kinase | 1,2-Diisopentadecanoyl-sn-glycerol + ATP => ADP + H+ + 1,2-diisopentadecanoyl-sn-glycerol 3-phosphate (13-methyl-tetradecanoyl, iso-C15) | cytosol | 2.7.1.107 | GALLO_RS08440 or WP_012961757.1 or FOC63_RS03925 | -
isotetradecanoyl-Diacylglycerol kinase | 1,2-Diisotetradecanoyl-sn-glycerol + ATP => ADP + H+ + 1,2-diisotetradecanoyl-sn-glycerol 3-phosphate (12-methyl-tridecanoyl, iso-C14) | cytosol | 2.7.1.107 | WP_012961757.1 or FOC63_RS03925 or GALLO_RS08440 | -
Lysolecithin 2,3-acylmutase | 2-Acyl-Sn-Glycero-3-Phosphocholine <=> lysophosphatidylcholine | cytosol | - | GALLO_RS07550 or WP_012962180.1 | -
Phosphoethanolamine Cytidyltransferase | CTP + O-phosphonatoethanaminium(1-) + H+ => CDP-ethanolamine(1-) + Diphosphate | cytosol | 2.7.7.14 | GALLO_RS09580 | -
Alkyl Acylglycerol Phosphoethanolamine Transferase | 1-alkyl 2-acylglycerol + CDP-ethanolamine(1-) + H+ => 1-alkyl 2-acylglycerol 3-phosphoethanolamine + CMP + H2O | cytosol | - | WP_012961462.1 or GALLO_RS02340 | -

Genes: fabD, GALLO_RS01965, GALLO_RS03600, WP_012961662.1, WP_012961462.1, GALLO_RS02340, WP_012962119.1, 637909.5.20.peg, WP_012962597.1, GALLO_RS01270, GALLO_RS09925, WP_012961646.1, GALLO_RS06630, WP_012962055.1, GALLO_RS05865, GALLO_RS02905, WP_012961757.1, FOC63_RS03925, GALLO_RS08440, GALLO_RS01200, FOC63_RS05180, GALLO_RS09580, plsY, GALLO_RS05150, GALLO_RS00220, GALLO_RS05060, GALLO_RS10725, WP_012962572.1, FOC63_RS02065, GALLO_RS09655, GALLO_RS04410, metA, GALLO_RS07550, WP_012962180.1, pgsA, GALLO_RS11515

Subsystem: Glycerophospholipid metabolism